Pentose and glucuronate interconversions in an organism or community that the file does not name
Subsystem of 1496.5992.PATRIC.KEGGprot.bhi (csbl/cdifficile_diet_interactions), a genome-scale metabolic model of an organism or community that the file does not name. It holds 8 reactions and 16 genes.
The model file names no subsystems; reactions are grouped by the subsystem or pathway that their identifiers have in BiGG, VMH, KEGG or MetaCyc, so a group may be only a fragment of its pathway.
Identifiers like cdf:CD630_22060 are KEGG genes, often of other species, which seem to stand in for this genome's matching genes.

1. 2,5-dioxopentanoate:NADP+ 5-oxidoreductase, EC 1.2.1.26, 1.2.1.3
   2,5-Dioxopentanoate + H2O + NADP <=> NADPH + 2-Oxoglutarate + 2 H+  (cytosol)
   Genes: cdf:CD630_22060

2. D-Altronate Hydro-Lyase (2-Dehydro-3-Deoxy-D-Gluconate-Forming), EC 4.2.1.7
   D-Altronate => 2-keto-3-deoxygluconate + H2O  (cytosol)
   Genes: cdf:CD630_30030 or cdf:CD630_30020 or cdf:CD630_28720 or cdf:CD630_28710

3. GALU, EC 2.7.7.9
   UTP + Glucose-1-phosphate <=> PPi + UDP-glucose  (cytosol)
   Genes: cdf:CD630_34880 or cdc:CD196_2556

4. D-xylose aldose-ketose-isomerase, EC 5.3.1.5
   alpha-D-Xylose <=> D-Lyxulose  (cytosol)
   Genes: cdf:CD630_30640

5. Xylulokinase, EC 2.7.1.17
   ATP + D-Lyxulose <=> ADP + H+ + D-Xylulose5-phosphate  (cytosol)
   Genes: cdf:CD630_30650

6. L-ribulose-5-phosphate 4-epimerase, EC 5.1.3.4
   L-ribulose-5-phosphate <=> D-Xylulose5-phosphate  (cytosol)
   Genes: cdf:CD630_22780

7. 2,3-cis-polyol(DPN) dehydrogenase (C3-5), EC 1.1.1.9
   Xylitol + NAD <=> NADH + H+ + D-Lyxulose  (cytosol)
   Genes: cdf:CD630_23240 or cdf:CD630_04900 or cdf:CD630_23230 or cdc:CD196_2134

8. 2-Dehydro-3-Deoxy-D-Pentonate Glycolaldehyde-Lyase (Pyruvate-Forming), EC 4.1.2.28
   2-Dehydro-3-deoxy-D-xylonate <=> Pyruvate + Glycolaldehyde  (cytosol)
   Genes: lrs:PX52LOC_00995 or cdf:CD630_30000

Genes: cdf:CD630_22060, cdf:CD630_30030, cdf:CD630_30020, cdf:CD630_28720, cdf:CD630_28710, cdf:CD630_34880, cdc:CD196_2556, cdf:CD630_30640, lrs:PX52LOC_00995, cdf:CD630_30000, cdf:CD630_22780, cdf:CD630_30650, cdf:CD630_23240, cdf:CD630_04900, cdf:CD630_23230, cdc:CD196_2134